Path2Models BMID000000142553: Selenocompound metabolism
Organism: Emticicia oligotrophica (strain DSM 17448 / GPTSA100-15)
9 reactions and 11 genes.
The model assigns no subsystems; reactions are grouped by the KEGG pathway of their KEGG reaction, so a group may be only a fragment of its pathway. Arrows are two-way because the pipeline did not curate directions.

1. Hydrogen selenide:NADP+ oxidoreductase, EC 1.8.1.2, 1.8.1.9
   2 H(+) + 3 H2O + 3 NADP(+) + hydrogen selenide <=> 5 H(+) + selenous acid + 3 NADPH  (intracellular)
   Genes: Emtol_0224 or Emtol_0429 or Emtol_1673

2. ATP:selenide, water phosphotransferase, EC 2.7.9.3
   H2O + ATP + hydrogen selenide <=> H(+) + selenophosphate + AMP + phosphate  (intracellular)
   Genes: Emtol_2712

3. L-selenocysteine selenide-lyase (L-alanine-forming), EC 4.4.1.16
   H(+) + L-alanine zwitterion + an oxidized electron acceptor + hydrogen selenide <=> AH2 + L-selenocysteine zwitterion  (intracellular)
   Genes: Emtol_3761

4. ATP:selenate adenylyltransferase, EC 2.7.7.4
   2 H(+) + selenic acid + ATP <=> 2 H(+) + diphosphate(3-) + adenosine 5'-phosphoselenate  (intracellular)
   Genes: Emtol_3940

5. Selenomethionine:tRNAMet ligase (AMP-forming), EC 6.1.1.10
   diphosphate(3-) + AMP + Sem-tRNA(Met) <=> L-selenomethionine + ATP + tRNA(Met)  (intracellular)
   Genes: Emtol_1766

6. 5-methyltetrahydropteroyltri-L-glutamate:L-selenohomocysteine Se-methyltransferase, EC 2.1.1.13, 2.1.1.14
   5 H(+) + L-selenomethionine + tetrahydropteroyltri-L-glutamate(4-) <=> 5 H(+) + selenohomocysteine + 5-methyltetrahydropteroyltri-L-glutamate(4-)  (intracellular)
   Genes: Emtol_1202 or Emtol_1584 or Emtol_3653

7. Selenocystathionine L-homocysteine-lyase (deaminating), EC 4.4.1.8
   2 H(+) + NH4(+) + pyruvate + selenohomocysteine <=> 2 H(+) + L-selenocystathionine + H2O  (intracellular)
   Genes: Emtol_0979

8. Se-methyl-L-selenocysteine methaneselenol-lyase (deaminating; pyruvate-forming), EC 4.4.1.16
   H2O + Se-methyl-L-selenocysteine zwitterion <=> NH4(+) + pyruvate + methylselenol  (intracellular)
   Genes: Emtol_3761

9. methaneselenol:NADP+ oxidoreductase, EC 1.8.1.9
   2 H2O + 2 NADP(+) + methylselenol <=> 2 H(+) + Methylselenic acid + 2 NADPH  (intracellular)
   Genes: Emtol_0224 or Emtol_0429 or Emtol_1673